ASYNPD (opencobra/COBRA.papers): Galactose metabolism
Organism: Homo sapiens
5 reactions and 5 genes.

1. Galactokinase (GALK), EC 2.7.1.6
   ATP + D-Galactose => H+ + ADP + (2R,3R,4S,5R,6R)-3,4,5-Trihydroxy-6-(Hydroxymethyl)Oxan-2-Yl Phosphate  (cytosol)
   Genes: GALK1 or GALK2 or GALK2
   Evidence: PMID 4371022
   Note: INVALID ECO TERM: IFH

2. Galactose-1-Phosphate Uridylyltransferase (GALT), EC 2.7.7.12
   H+ + Uridine-5'-TrIphosphate + (2R,3R,4S,5R,6R)-3,4,5-Trihydroxy-6-(Hydroxymethyl)Oxan-2-Yl Phosphate <=> Uridine-5'-Diphosphate-D-Galactose + Diphosphate  (cytosol)
   Genes: GALT or GALT or GALT
   Evidence: PMID 1427861

3. UDPglucose 4-Epimerase (UDPG4E), EC 5.1.3.2
   Uridine-5'-Diphosphate-Glucose <=> Uridine-5'-Diphosphate-D-Galactose  (cytosol)
   Genes: GALE or GALE
   Evidence: PMID 11117433
   Note: used yeast system to overexpress gene to determine mutant  kinetic properties

4. UDPglucose-Hexose-1-Phosphate Uridylyltransferase (UGLT), EC 2.7.7.12
   Uridine-5'-Diphosphate-Glucose + (2R,3R,4S,5R,6R)-3,4,5-Trihydroxy-6-(Hydroxymethyl)Oxan-2-Yl Phosphate <=> Uridine-5'-Diphosphate-D-Galactose + D-Glucose 1-Phosphate  (cytosol)
   Genes: GALT or GALT or GALT
   Evidence: PMID 12923184

5. UTP-Glucose-1-Phosphate Uridylyltransferase (GALU), EC 2.7.7.9
   H+ + D-Glucose 1-Phosphate + Uridine-5'-TrIphosphate <=> Diphosphate + Uridine-5'-Diphosphate-Glucose  (cytosol)
   Genes: UGP2 or UGP2
   Evidence: PMID 9119383

Genes: UGP2, GALE, GALK1, GALK2, GALT